One-carbon metabolism by folates in Aquifex aeolicus VF5
Subsystem of Aquifex aeolicus VF5 SEED model (Fxe/biomodels), a genome-scale metabolic model of Aquifex aeolicus VF5. It holds 8 reactions and 5 genes.

- 5-Formyltetrahydrofolate + H2O <=> Formate + Tetrahydrofolate + H+ in the cytosol. hypothetical 5-formyltetrahydrofolate synthase, encoded by Gapfill_RB.
- ATP + Formate + Tetrahydrofolate <=> ADP + Phosphate + 10-Formyltetrahydrofolate in the cytosol. Formate:tetrahydrofolate ligase (ADP-forming) (EC 6.3.4.3), encoded by Gapfill_RB.
- H2O + 5-10-Methenyltetrahydrofolate <=> H+ + 10-Formyltetrahydrofolate in the cytosol. 5,10-Methenyltetrahydrofolate 5-hydrolase (cyclizing) (EC 3.5.4.9), encoded by peg.1319.
- H2O + 10-Formyltetrahydrofolate => Formate + H+ + Tetrahydrofolate in the cytosol. 10-Formyltetrahydrofolate amidohydrolase (EC 3.5.1.10), encoded by peg.1262.
- ATP + 5-Formyltetrahydrofolate => ADP + Phosphate + 5-10-Methenyltetrahydrofolate in the cytosol. 5-Formyltetrahydrofolate cyclo-ligase (ADP-forming) (EC 6.3.3.2), encoded by peg.1202.
- NADP + 5-10-Methylenetetrahydrofolate <=> NADPH + 5-10-Methenyltetrahydrofolate in the cytosol. 5,10-methylenetetrahydrofolate:NADP+ oxidoreductase (EC 1.5.1.5), encoded by peg.1319.
- NAD + 5-Methyltetrahydrofolate <=> NADH + H+ + 5-10-Methylenetetrahydrofolate in the cytosol. 5-methyltetrahydrofolate:NAD+ oxidoreductase (EC 1.5.1.20), encoded by peg.1002.
- NADP + 5-Methyltetrahydrofolate <=> NADPH + H+ + 5-10-Methylenetetrahydrofolate in the cytosol. 5-methyltetrahydrofolate:NADP+ oxidoreductase (EC 1.5.1.20), encoded by peg.1002.